Amino Acid Metabolism in an organism or community that the file does not name
Subsystem of SRR9220717.asm1 (Gibbons-Lab/2021_microbiome_course_data), a genome-scale metabolic model of an organism or community that the file does not name. It holds 44 reactions and 20 genes.
The model file names no subsystems; reactions are grouped by the subsystem or pathway that their identifiers have in BiGG, VMH, KEGG or MetaCyc, so a group may be only a fragment of its pathway.

1. 2 methylbutanal dehydrogenase acid forming (2MBALDH)
   2 methylbutyraldehyde + H2O + NAD+ <=> 2 methyl butanoic acid + 2 H+ + NADH  (cytosol)

2. Acetolactate synthase (ACLS_b), EC 2.2.1.6
   (S)-2-Acetolactate + Thiamine diphosphate <=> Hydroxy ethyl Thiamin diphosphate + Pyruvate  (cytosol)
   Genes: k141_179_76

3. O3-Acetyl-L-serine acetate-lyase (adding hydrogen sulfide) (ACSERHS)
   O-Acetyl-L-serine + Reduced thioredoxin + Thiosulfate => Acetate + L-Cysteine + Sulfite + Oxidized thioredoxin + H+  (cytosol)
   Genes: k141_102_85

4. Aspartate transaminase (ASPTA4)
   2-Oxoglutarate + L-Cysteine => L-Glutamate + Mercaptopyruvate  (cytosol)
   Genes: k141_136_93

5. Aminopeptidase (AMPEP5)
   Ala L glu L + H2O <=> L-Alanine + L-Glutamate  (cytosol)
   Genes: k141_136_12

6. L-alanine dehydrogenase (ALAD_L), EC 1.4.1.1
   L-Alanine + H2O + NAD+ => H+ + NADH + Ammonium + Pyruvate  (cytosol)
   Genes: k141_16_9

7. Aminopeptidase (AMPEP12)
   Ala-Gln + H2O <=> L-Alanine + L-Glutamine  (cytosol)
   Genes: k141_136_12

8. Aminopeptidase (AMPEP13)
   Ala L asp L + H2O <=> L-Alanine + L-Aspartate  (cytosol)
   Genes: k141_136_12

9. Aminopeptidase (AMPEP14)
   H2O + H+ + Met L ala L C8H16N2O3S <=> L-Alanine + L-Methionine  (cytosol)
   Genes: k141_136_12

10. Aminopeptidase (AMPEP2)
   Ala-L-Thr-L + H2O <=> L-Alanine + L-Threonine  (cytosol)
   Genes: k141_136_12

11. Aminopeptidase (AMPEP4)
   L-alanylglycine + H2O <=> L-Alanine + Glycine  (cytosol)
   Genes: k141_136_12

12. Aminopeptidase (AMPEP6)
   Ala-Leu + H2O <=> L-Alanine + L-Leucine  (cytosol)
   Genes: k141_136_12

13. Aminopeptidase (AMPEP7)
   Ala-His + H2O <=> L-Alanine + L-Histidine  (cytosol)
   Genes: k141_136_12

14. Gly-Leu aminopeptidase (GLYLEUAP)
   Gly-Leu + H2O <=> Glycine + L-Leucine + H+  (cytosol)
   Genes: k141_136_12

15. Aminopeptidase (AMPEP1)
   Gly asn L + H2O <=> L-Asparagine + Glycine  (cytosol)
   Genes: k141_136_12

16. Aminopeptidase (AMPEP10)
   Gly asp L + H2O <=> L-Aspartate + Glycine  (cytosol)
   Genes: k141_136_12

17. Aminopeptidase (AMPEP3)
   Gly-Gln + H2O <=> L-Glutamine + Glycine  (cytosol)
   Genes: k141_136_12

18. Carbamoyl-phosphate synthase (glutamine-hydrolysing) (CBPS_1)
   2 ATP + L-Glutamine + H2O + Bicarbonate => 2 ADP + Carbamoyl phosphate + L-Glutamate + 2 H+ + Phosphate  (cytosol)
   Genes: k141_193_59 and k141_193_60

19. Ornithine carbamoyltransferase (OCBT_2)
   Carbamoyl phosphate + Ornithine <=> L-Citrulline + H+ + Phosphate  (cytosol)
   Genes: k141_36_20

20. Aminopeptidase (AMPEP8)
   Gly glu L + H2O <=> L-Glutamate + Glycine  (cytosol)
   Genes: k141_136_12

21. Aminopeptidase (AMPEP9)
   Gly-Met + H2O <=> Glycine + L-Methionine  (cytosol)
   Genes: k141_136_12

22. Gly-Cys aminopeptidase (GLYCYSAP)
   Gly-Cys + H2O <=> L-Cysteine + Glycine + H+  (cytosol)
   Genes: k141_136_12

23. Gly-Phe aminopeptidase (GLYPHEAP)
   Gly-Phe + H2O <=> Glycine + L-Phenylalanine + H+  (cytosol)
   Genes: k141_136_12

24. Gly-Try aminopeptidase (GLYTYRAP)
   Gly-Tyr + H2O <=> Glycine + L-Tyrosine + H+  (cytosol)
   Genes: k141_136_12

25. Threonine phosphotransferase (STPT2)
   O-Phospho-L-serine + L-Threonine => L-Serine + L-Threonine O-3-phosphate  (cytosol)
   Genes: k141_48_158

26. Aminopeptidase (AMPEP11)
   Gly pro L C7H12N2O3 + H2O => Glycine + H+ + L-Proline  (cytosol)
   Genes: k141_136_12

27. Proline oxidase (L-proline, NADP) (PRO1y), EC 1.5.1.2
   NADP+ + L-Proline => 1-Pyrroline-5-carboxylate + 2 H+ + NADPH  (cytosol)
   Genes: k141_142_62

28. Aminopeptidase (AMPEP15)
   H2O + Proline-histidine-glutamine tripeptide => L-Glutamate + L-Histidine + L-Proline  (cytosol)
   Genes: k141_136_12

29. Aminopeptidase (AMPEP16)
   H2O + Lysine-glutamine-glycine tripeptide => L-Glutamate + Glycine + L-Lysine  (cytosol)
   Genes: k141_136_12

30. Aminopeptidase (AMPEP17)
   Glycine-glycine-glutamine tripeptide + H2O => L-Glutamine + 2 Glycine  (cytosol)
   Genes: k141_136_12

31. Aminopeptidase (AMPEP18)
   H2O + Serine-glutamine-glycine tripeptide => L-Glutamate + Glycine + L-Serine  (cytosol)
   Genes: k141_136_12

32. Aspartate-semialdehyde dehydrogenase (ASAD_1)
   4-Phospho-L-aspartate + NADPH + H+ <=> L-Aspartate 4-semialdehyde + NADP+ + Phosphate  (cytosol)
   Genes: k141_136_64

33. Cystathionine gamma-lyase (CYSGL)
   O-Acetyl-L-serine + L-Homocysteine => Acetate + L-Cystathionine + H+  (cytosol)
   Genes: k141_172_108

34. 3-dehydroquinate synthase (DHQS_2)
   2-Dehydro-3-deoxy-D-arabino-heptonate 7-phosphate => 3-Dehydroquinate + Phosphate  (cytosol)
   Genes: k141_48_168

35. Homocitrate synthase (HCITS)
   Acetyl-CoA + 2-Oxoglutarate + H2O + 2 H+ => CoA + 2 Hydroxybutane 1 2 4 tricarboxylate C7H7O7  (cytosol)
   Genes: k141_193_102

36. L-Histidinol NAD oxidoreductase (LHISO)
   L-Histidinol + NAD+ => H+ + L-Histidinal + NADH  (cytosol)
   Genes: k141_103_19

37. L-Histidinal NAD oxidoreductase (LHIST)
   H2O + L-Histidinal + NAD+ => 2 H+ + L-Histidine + NADH  (cytosol)
   Genes: k141_103_19

38. 5-methyltetrahydropteroyltriglutamate methyltransferase (MHPGLUT2)
   S-Adenosyl-L-homocysteine + H+ + 5 Methyltetrahydropteroyltri L glutamate C25H36N8O12 <=> S-Adenosyl-L-methionine + Tetrahydropteroyltri L glutamate C24H34N8O12  (cytosol)
   Genes: k141_179_20

39. Phosphoribosyl-ATP pyrophosphatase (PRATPP_1)
   H2O + 1-(5-Phosphoribosyl)-ATP => Diphosphate + 1-(5-Phosphoribosyl)-AMP + H+  (cytosol)
   Genes: k141_103_25

40. 3-phosphoshikimate 1-carboxyvinyltransferase (PSCVT_1)
   Phosphoenolpyruvate + Shikimate 5-phosphate <=> 5-O-(1-Carboxyvinyl)-3-phosphoshikimate + Phosphate  (cytosol)
   Genes: k141_217_110

41. 2 oxobutanoyl coa phosphotransacetylation (PTAILE)
   2-Methylbutanoyl-CoA + Phosphate => 2 methylbutanoyl p + CoA  (cytosol)
   Genes: k141_136_86

42. 2 methylbutanoyl p acyl kinase (ACKILE)
   2 methylbutanoyl p + ADP => 2 methyl butanoic acid + ATP  (cytosol)
   Genes: k141_136_87

43. PUTA3, EC 1.2.1.88, 1.5.1.12
   L-Glutamate 5-semialdehyde + H2O + NAD+ => L-Glutamate + 2 H+ + NADH  (cytosol)
   Genes: k141_142_62

44. Phosphoserine:homoserine phosphotransferase (STPT1)
   L-Homoserine + O-Phospho-L-serine => O-Phospho-L-homoserine + L-Serine  (cytosol)
   Genes: k141_48_158

Genes: k141_136_87, k141_179_76, k141_102_85, k141_16_9, k141_136_12, k141_136_64, k141_136_93, k141_193_59, k141_193_60, k141_172_108, k141_48_168, k141_193_102, k141_103_19, k141_179_20, k141_36_20, k141_103_25, k141_142_62, k141_217_110, k141_136_86, k141_48_158